One subsystem of alpha_day_rs (Subasree514/Flux_Simulations), a genome-scale metabolic model of an organism or community that the file does not name: 3 reactions.

1. RXN0-5224:NIL, EC 4.2.1.1
   CARBON-DIOXIDE + H2O <=> H2CO3 + H+  (cytoplasm)

2. RXN0-5224:NIL, EC 4.2.1.1
   CARBON-DIOXIDE + H2O <=> H2CO3 + H+  (mitochondrion)

3. RXN0-5224:NIL, EC 4.2.1.1
   CARBON-DIOXIDE + H2O <=> H2CO3 + H+  (plastid)

Subsystem: cyanate degradation